One subsystem of EL (cumbof/muODE), a genome-scale metabolic model of an organism or community that the file does not name: 4 reactions and 1 gene.

reaction | equation | compartment | EC | gene rule | PMID
L-Glutamine amidohydrolase | H2O + L-Glutamine -> NH3 + L-Glutamate | cytosol | 3.5.1.38, 3.5.1.1 | CP001726_1_757 | -
L-Asparagine amidohydrolase | H2O + L-Asparagine -> NH3 + L-Aspartate | cytosol | 3.5.1.38, 3.5.1.1 | CP001726_1_757 | -
L-Aspartate ammonia-lyase | L-Aspartate -> NH3 + Fumarate | cytosol | 3.5.1.38, 3.5.1.1 | CP001726_1_757 | -
D-Glutamine amidohydrolase | H2O + D-Glutamine -> NH3 + D-Glutamate | cytosol | 3.5.1.38, 3.5.1.1 | CP001726_1_757 | -

Subsystem: L-asparagine degradation I